Anaplerotic Reactions in Escherichia coli str. K-12 substr. MG1655
Subsystem of iJO1366_AC (Don86/mlardelli-zfin), a genome-scale metabolic model of Escherichia coli str. K-12 substr. MG1655. It holds 8 reactions and 10 genes.

1. Isocitrate lyase, EC 4.1.3.1
   Isocitrate → Glyoxylate + Succinate  (cytosol)
   Genes: aceA

2. malate synthase, EC 4.1.3.2
   Acetyl-CoA + Glyoxylate + H2O → Coenzyme A + H+ + L-Malate  (cytosol)
   Genes: aceB or glcB

3. malic enzyme (NAD), EC 1.1.1.38
   L-Malate + Nicotinamide adenine dinucleotide → CO2 + Nicotinamide adenine dinucleotide - reduced + Pyruvate  (cytosol)
   Genes: maeA

4. malic enzyme (NADP), EC 1.1.1.40
   L-Malate + Nicotinamide adenine dinucleotide phosphate → CO2 + Nicotinamide adenine dinucleotide phosphate - reduced + Pyruvate  (cytosol)
   Genes: maeB

5. inorganic diphosphatase, EC 3.6.1.1
   H2O + Diphosphate → H+ + 2 Phosphate  (cytosol)
   Genes: umpG or ppa or ppx

6. inorganic triphosphatase, EC 3.6.1.1
   H2O + Inorganic triphosphate → H+ + Phosphate + Diphosphate  (cytosol)
   Genes: ppx or umpG

7. phosphoenolpyruvate carboxylase, EC 4.1.1.31
   CO2 + H2O + Phosphoenolpyruvate → H+ + Oxaloacetate + Phosphate  (cytosol)
   Genes: ppc

8. phosphoenolpyruvate carboxykinase, EC 4.1.1.49
   ATP + Oxaloacetate → ADP + CO2 + Phosphoenolpyruvate  (cytosol)
   Genes: pck